Phenylalanine, tyrosine and tryptophan biosynthesis in Chlamydia trachomatis A/5291
Subsystem of Path2Models BMID000000142340, a genome-scale metabolic model of Chlamydia trachomatis A/5291. It holds 17 reactions and 18 genes.
The model assigns no subsystems; reactions are grouped by the KEGG pathway of their KEGG reaction, so a group may be only a fragment of its pathway. Arrows are two-way because the pipeline did not curate directions.

- H2O + D-glyceraldehyde 3-phosphate + L-tryptophan zwitterion ⇌ L-serine + (1S,2R)-1-C-(indol-3-yl)glycerol 3-phosphate(2-) in the intracellular. L-serine hydro-lyase [adding 1-C-(indol-3-yl)glycerol 3-phosphate; L-tryptophan and glyceraldehyde-3-phosphate-forming] (EC 4.2.1.20), encoded by A5291_00178 or A5291_00180 or MetaCyc_GJU4_176_MONOMER. KEGG R02722.
- indole + D-glyceraldehyde 3-phosphate ⇌ (1S,2R)-1-C-(indol-3-yl)glycerol 3-phosphate(2-) in the intracellular. (1S,2R)-1-C-(indol-3-yl)glycerol 3-phosphate D-glyceraldehyde-3-phosphate-lyase (EC 4.1.2.8, 4.2.1.20), encoded by A5291_00180 or MetaCyc_GJU4_176_MONOMER. KEGG R02340.
- H(+) + 1-(2-carboxylatophenylamino)-1-deoxy-D-ribulose 5-phosphate(3-) ⇌ CO(2) + H2O + (1S,2R)-1-C-(indol-3-yl)glycerol 3-phosphate(2-) in the intracellular. 1-(2-Carboxyphenylamino)-1-deoxy-D-ribulose-5-phosphate carboxy-lyase(cyclizing) (EC 4.1.1.48), encoded by MetaCyc_GJU4_345_MONOMER. KEGG R03508.
- H2O + L-tryptophan zwitterion ⇌ indole + L-serine in the intracellular. L-serine hydro-lyase (adding indole; L-tryptophan-forming) (EC 4.2.1.122, 4.2.1.20), encoded by A5291_00178 or A5291_00180 or MetaCyc_GJU4_176_MONOMER. KEGG R00674.
- H2O + D-erythrose 4-phosphate(2-) + phosphoenolpyruvate ⇌ 7-phospho-2-dehydro-3-deoxy-D-arabino-heptonate + phosphate in the intracellular. Phosphoenolpyruvate:D-erythrose-4-phosphate C-(1-carboxyvinyl)transferase (phosphate hydrolysing, 2-carboxy-2-oxoethyl-forming) (EC 2.5.1.54, 4.1.2.15), encoded by A5291_00408 or MetaCyc_GJU4_403_MONOMER. KEGG R01826.
- (-)-3-dehydroquinate + phosphate ⇌ 7-phospho-2-dehydro-3-deoxy-D-arabino-heptonate in the intracellular. 2-Dehydro-3-deoxy-D-arabino-heptonate 7-phosphate phosphate-lyase (cyclyzing) (EC 4.2.3.4, 4.6.1.3), encoded by A5291_00393 or MetaCyc_GJU4_390_MONOMER. KEGG R03083.
- 3-phosphoshikimate + phosphoenolpyruvate ⇌ 5-O-(1-carboxylatovinyl)-3-phosphonatoshikimate + phosphate in the intracellular. Phosphoenolpyruvate:3-phosphoshikimate 5-O-(1-carboxyvinyl)-transferase (EC 2.5.1.19), encoded by A5291_00390 or MetaCyc_GJU4_387_MONOMER. KEGG R03460.
- chorismate(2-) + phosphate ⇌ 5-O-(1-carboxylatovinyl)-3-phosphonatoshikimate in the intracellular. 5-O-(1-Carboxyvinyl)-3-phosphoshikimate phosphate-lyase (chorismate-forming) (EC 4.2.3.5), encoded by A5291_00392 or MetaCyc_GJU4_389_MONOMER. KEGG R01714.
- H(+) + 3-phosphoshikimate + ADP ⇌ ATP + shikimate in the intracellular. ATP:shikimate 3-phosphotransferase (EC 2.7.1.71), encoded by A5291_00391 or MetaCyc_GJU4_388_MONOMER. KEGG R02412.
- H(+) + NADPH + 3-Dehydroshikimate ⇌ NADP(+) + shikimate in the intracellular. Shikimate:NADP+ 3-oxidoreductase (EC 1.1.1.25, 1.1.1.282), encoded by A5291_00394 or MetaCyc_GJU4_391_MONOMER. KEGG R02413.
- 3-Dehydroshikimate + pyrroloquinoline quinol(3-) ⇌ pyrroloquinoline quinone + shikimate in the intracellular. Shikimate:pyrroloquinoline-quinone 3-oxidoreductase (EC 1.1.5.8, 1.1.99.25), encoded by A5291_00394. KEGG R02415.
- H(+) + NADH(2-) + 3-Dehydroshikimate ⇌ shikimate + NAD(+) in the intracellular. shikimate:NAD+ 3-oxidoreductase (EC 1.1.1.-, 1.1.1.25, 1.1.1.282), encoded by A5291_00394. KEGG R06847.
- H2O + 3-Dehydroshikimate ⇌ (-)-3-dehydroquinate in the intracellular. 3-Dehydroquinate hydro-lyase (EC 4.2.1.10), encoded by A5291_00394 or MetaCyc_GJU4_391_MONOMER. KEGG R03084.
- anthranilate + 5-phosphoribosyl diphosphate ⇌ diphosphate(3-) + N-(5-phosphonato-beta-D-ribosyl)anthranilate in the intracellular. N-(5-Phospho-D-ribosyl)anthranilate:pyrophosphate phosphoribosyl-transferase (EC 2.4.2.18), no gene assigned. KEGG R01073.
- N-(5-phosphonato-beta-D-ribosyl)anthranilate ⇌ 1-(2-carboxylatophenylamino)-1-deoxy-D-ribulose 5-phosphate(3-) in the intracellular. N-(5-Phospho-beta-D-ribosyl)anthranilate ketol-isomerase (EC 5.3.1.24), encoded by A5291_00347 or MetaCyc_GJU4_345_MONOMER. KEGG R03509.
- 2-oxoglutarate + L-phenylalanine ⇌ keto-phenylpyruvate + L-glutamate in the intracellular. L-Phenylalanine:2-oxoglutarate aminotransferase (EC 2.6.1.1, 2.6.1.24, 2.6.1.42, 2.6.1.5, 2.6.1.57, 2.6.1.58, 2.6.1.60, 2.6.1.7, 2.6.1.9), encoded by MetaCyc_GJU4_672_MONOMER. KEGG R00694.
- H(+) + anthranilate + pyruvate + L-glutamate ⇌ chorismate(2-) + L-glutamine zwitterion in the intracellular. Chorismate pyruvate-lyase (amino-accepting) (EC 4.1.3.27), no gene assigned. KEGG R00986.

Genes: A5291_00178, A5291_00180, MetaCyc_GJU4_176_MONOMER, A5291_00408, MetaCyc_GJU4_403_MONOMER, A5291_00392, MetaCyc_GJU4_389_MONOMER, A5291_00347, MetaCyc_GJU4_345_MONOMER, A5291_00390, MetaCyc_GJU4_387_MONOMER, A5291_00391, MetaCyc_GJU4_388_MONOMER, A5291_00394, MetaCyc_GJU4_391_MONOMER, A5291_00393, MetaCyc_GJU4_390_MONOMER, MetaCyc_GJU4_672_MONOMER